Lysine biosynthesis in Blautia hydrogenotrophica DSM 10507
Subsystem of . (ModelSEED/MicrobiomeNotebooks), a genome-scale metabolic model of Blautia hydrogenotrophica DSM 10507. It holds 19 reactions and 19 genes.
The model file names no subsystems; reactions are grouped by the subsystem or pathway that their identifiers have in BiGG, VMH, KEGG or MetaCyc, so a group may be only a fragment of its pathway.

1. N-Succinyl-LL-2,6-diaminoheptanedioate amidohydrolase, EC 3.5.1.18
   H2O + N-Succinyl-L-2,6-diaminopimelate <-> Succinate + LL-2,6-Diaminopimelate  (cytosol)
   Genes: CIHHOC_14980

2. LL-2,6-Diaminoheptanedioate 2-epimerase, EC 5.1.1.7
   LL-2,6-Diaminopimelate <-> meso-2,6-Diaminopimelate  (cytosol)
   Genes: CIHHOC_01745 or CIHHOC_13555

3. UDP-N-acetylmuramoyl-L-alanyl-D-glutamate:(L)-meso-2,6-diaminoheptanedioate gamma-ligase (ADP-forming), EC 6.3.2.13
   ATP + meso-2,6-Diaminopimelate + UDP-N-acetylmuramoyl-L-alanyl-D-glutamate -> ADP + Phosphate + H+ + UDP-N-acetylmuramoyl-L-alanyl-D-gamma-glutamyl-meso-2-6-diaminopimelate  (cytosol)
   Genes: CIHHOC_13280

4. UDP-N-acetylmuramoyl-L-alanyl-D-glutamyl-meso-2,6-diaminoheptanedioate:D-alanyl-D-alanine ligase(ADP-forming), EC 6.3.2.10, 6.3.2.15
   ATP + Ala-Ala + UDP-N-acetylmuramoyl-L-alanyl-D-gamma-glutamyl-meso-2-6-diaminopimelate -> ADP + Phosphate + H+ + UDP-N-acetylmuramoyl-L-alanyl-D-glutamyl-6-carboxy-L-lysyl-D-alanyl- D-alanine  (cytosol)
   Genes: CIHHOC_14725 or CIHHOC_14725

5. meso-2,6-diaminoheptanedioate:NADP+ oxidoreductase (deaminating), EC 1.4.1.16
   H2O + NADP + meso-2,6-Diaminopimelate <-> NADPH + NH3 + H+ + L-2-Amino-6-oxopimelate  (cytosol)
   Genes: CIHHOC_12785

6. rxn03012, EC 3.5.99.-
   L-2-Amino-6-oxopimelate -> H2O + H+ + tetrahydrodipicolinate  (cytosol)

7. 2,3,4,5-Tetrahydrodipicolinate:NADP+ oxidoreductase, EC 1.3.1.26
   NADP + tetrahydrodipicolinate <-> NADPH + H+ + Dihydrodipicolinate  (cytosol)
   Genes: CIHHOC_01710

8. 2,3,4,5-tetrahydrodipicolinate:NADP+ 4-oxidoreductase
   H2O + NADP + tetrahydrodipicolinate <-> NADPH + H+ + (2S,4S)-4-Hydroxy-2,3,4,5-tetrahydrodipicolinate  (cytosol)
   Genes: CIHHOC_01710

9. 2,3,4,5-tetrahydrodipicolinate:NAD+ 4-oxidoreductase, EC 1.17.1.8
   H2O + NAD + tetrahydrodipicolinate <-> NADH + H+ + (2S,4S)-4-Hydroxy-2,3,4,5-tetrahydrodipicolinate  (cytosol)
   Genes: CIHHOC_01710

10. Acetyl-CoA:L-2,3,4,5-tetrahydrodipicolinate N2-acetyltransferase, EC 2.3.1.89
   H2O + Acetyl-CoA + tetrahydrodipicolinate -> CoA + L-2-Acetamido-6-oxopimelate  (cytosol)

11. Acetyl-L,L-diaminopimelate aminotransferase, EC 2.6.1.-
   L-2-Acetamido-6-oxopimelate + L-Glutamate -> 2-Oxoglutarate + N-acetyl-LL-2,6-diaminopimelate  (cytosol)

12. N-Succinyl-L-2,6-diaminoheptanedioate:2-oxoglutarate amino-transferase, EC 2.6.1.17
   2-Oxoglutarate + N-Succinyl-L-2,6-diaminopimelate <-> L-Glutamate + N-Succinyl-L-2-amino-6-oxopimelate  (cytosol)
   Genes: CIHHOC_13950

13. LL-2,6-diaminoheptanedioate:2-oxoglutarate aminotransferase, EC 2.6.1.83
   2-Oxoglutarate + LL-2,6-Diaminopimelate -> H2O + L-Glutamate + H+ + tetrahydrodipicolinate  (cytosol)
   Genes: CIHHOC_06600

14. acetyl-CoA:2-oxoglutarate C-acetyltransferase (thioester-hydrolysing, carboxymethyl forming), EC 2.3.3.14, 4.1.3.21
   H2O + Acetyl-CoA + 2-Oxoglutarate -> CoA + H+ + Homocitrate  (cytosol)

15. 2-Hydroxybutane-1,2,4-tricarboxylate hydro-lyase, EC 4.2.1.114
   Homocitrate -> cis-Homoaconitate + H2O  (cytosol)

16. Homoisocitrate hydro-lyase, EC 4.2.1.114, 4.2.1.36
   H2O + cis-Homoaconitate -> Homoisocitrate  (cytosol)

17. N6-Acetyl-LL-2,6-diaminoheptanedioate amidohydrolase, EC 3.5.1.47
   H2O + N-acetyl-LL-2,6-diaminopimelate <-> Acetate + LL-2,6-Diaminopimelate  (cytosol)
   Genes: CIHHOC_12285

18. meso-2,6-diaminoheptanedioate carboxy-lyase (L-lysine-forming), EC 4.1.1.20
   H+ + meso-2,6-Diaminopimelate -> CO2 + L-Lysine  (cytosol)
   Genes: CIHHOC_07310 or CIHHOC_09515

19. L-aspartate-4-semialdehyde hydro-lyase [adding pyruvate and cyclizing; (2S,4S)-4-hydroxy-2,3,4,5-tetrahydrodipicolinate-forming], EC 4.3.3.7
   Pyruvate + L-Aspartate4-semialdehyde -> H2O + H+ + (2S,4S)-4-Hydroxy-2,3,4,5-tetrahydrodipicolinate  (cytosol)
   Genes: (CIHHOC_00980 or CIHHOC_01705 or CIHHOC_01865 or CIHHOC_03960 or CIHHOC_05770 or CIHHOC_06845 or CIHHOC_06880) and CIHHOC_05770